Lactobacillus johnsonii strain UMNLJ95 (Tjmoutinho/Lactobacillus): Purine metabolism
Organism: Lactobacillus johnsonii
35 reactions and 23 genes.
The model file names no subsystems; reactions are grouped by the subsystem or pathway that their identifiers have in BiGG, VMH, KEGG or MetaCyc, so a group may be only a fragment of its pathway.

1. ATP phosphohydrolase (protein-secreting), EC 3.6.1.15, 3.6.1.3, 3.6.1.5
   H2O + ATP → ADP + Phosphate + H+  (cytosol)
   Genes: 33959_._340_._peg_._853

2. guanosine-3',5'-bis(diphosphate) 3'-diphosphohydrolase, EC 3.1.7.2
   H2O + Guanosine 3',5'-bis(diphosphate) → PPi + GDP  (cytosol)
   Genes: 33959_._340_._peg_._103

3. ATP:AMP phosphotransferase, EC 2.7.4.3
   ATP + AMP + H+ ⇌ 2 ADP  (cytosol)
   Genes: 33959_._340_._peg_._412

4. 2'-Deoxyguanosine 5'-triphosphate:oxydized-thioredoxin 2'-oxidoreductase, EC 1.17.4.2
   GTP + trdrd → H2O + dGTP + trdox  (cytosol)
   Genes: 33959_._340_._peg_._226

5. ATP:deoxyguanosine 5'-phosphotransferase, EC 2.7.1.113
   ATP + Deoxyguanosine ⇌ ADP + H+ + dGMP  (cytosol)
   Genes: ((33959_._340_._peg_._23 or 33959_._340_._peg_._24) and (33959_._340_._peg_._23 or 33959_._340_._peg_._24)) or (33959_._340_._peg_._23 or 33959_._340_._peg_._24)

6. ATP:(d)GMP phosphotransferase, EC 2.7.4.12, 2.7.4.8
   ATP + H+ + dGMP ⇌ ADP + dGDP  (cytosol)
   Genes: 33959_._340_._peg_._1292 or 33959_._340_._peg_._1292

7. Adenosine ribohydrolase, EC 3.2.2.1, 3.2.2.7, 3.2.2.8
   H2O + Adenosine ⇌ D-Ribose + Adenine  (cytosol)
   Genes: 33959_._340_._peg_._1792

8. Xanthosine ribohydrolase, EC 3.2.2.1, 3.2.2.8
   H2O + Xanthosine ⇌ D-Ribose + XAN  (cytosol)
   Genes: 33959_._340_._peg_._1792

9. Inosine ribohydrolase, EC 3.2.2.1, 3.2.2.2, 3.2.2.8
   H2O + Inosine ⇌ D-Ribose + HYXN  (cytosol)
   Genes: 33959_._340_._peg_._1792

10. Guanosine ribohydrolase, EC 3.2.2.1, 3.2.2.8
   H2O + Guanosine ⇌ D-Ribose + Guanine  (cytosol)
   Genes: 33959_._340_._peg_._1792

11. GMP:diphosphate 5-phospho-alpha-D-ribosyltransferase, EC 2.4.2.22, 2.4.2.7, 2.4.2.8
   PRPP + Guanine → PPi + H+ + GMP  (cytosol)
   Genes: 33959_._340_._peg_._742

12. inosine-5'-phosphate:NADP+ oxidoreductase (aminating), EC 1.6.6.8, 1.7.1.7
   NADPH + 2 H+ + GMP → NADP + NH3 + IMP  (cytosol)
   Genes: 33959_._340_._peg_._509

13. IMP:L-aspartate ligase (GDP-forming), EC 6.3.4.4
   GTP + L-Aspartate + IMP → Phosphate + GDP + 2 H+ + Adenylosuccinate  (cytosol)
   Genes: 33959_._340_._peg_._510

14. N6-(1,2-dicarboxyethyl)AMP AMP-lyase (fumarate-forming), EC 4.3.2.2
   Adenylosuccinate ⇌ AMP + Fumarate  (cytosol)
   Genes: 33959_._340_._peg_._511 or 33959_._340_._peg_._511

15. 1-(5'-Phosphoribosyl)-5-amino-4-(N-succinocarboxamide)-imidazole AMP-lyase, EC 4.3.2.2
   SAICAR ⇌ H+ + Fumarate + AICAR  (cytosol)
   Genes: 33959_._340_._peg_._511 or 33959_._340_._peg_._511

16. IMP:NAD+ oxidoreductase, EC 1.1.1.205
   H2O + NAD + IMP ⇌ NADH + H+ + XMP  (cytosol)
   Genes: 33959_._340_._peg_._311

17. ATP:GMP phosphotransferase, EC 2.7.4.8
   ATP + H+ + GMP ⇌ ADP + GDP  (cytosol)
   Genes: 33959_._340_._peg_._1292 or 33959_._340_._peg_._1292

18. Guanine aminohydrolase, EC 3.5.4.3
   H2O + H+ + Guanine ⇌ NH3 + XAN  (cytosol)
   Genes: 33959_._340_._peg_._1167

19. XMP:pyrophosphate phosphoribosyltransferase, EC 2.4.2.22, 2.4.2.8
   PRPP + XAN → PPi + H+ + XMP  (cytosol)
   Genes: 33959_._340_._peg_._742 or 33959_._340_._peg_._1038

20. IMP:diphosphate phospho-D-ribosyltransferase, EC 2.4.2.8
   PRPP + HYXN → PPi + H+ + IMP  (cytosol)
   Genes: 33959_._340_._peg_._742

21. AMP:diphosphate phospho-D-ribosyltransferase, EC 2.4.2.7, 2.4.2.8
   PRPP + Adenine → PPi + AMP + H+  (cytosol)
   Genes: 33959_._340_._peg_._133

22. ADPribose ribophosphohydrolase, EC 3.6.1.-, 3.6.1.13, 3.6.1.21
   H2O + ADPribose → AMP + 2 H+ + ribose-5-phosphate  (cytosol)
   Genes: 33959_._340_._peg_._962

23. ATP:deoxyadenosine 5'-phosphotransferase, EC 2.7.1.76
   ATP + Deoxyadenosine ⇌ ADP + H+ + dAMP  (cytosol)
   Genes: (33959_._340_._peg_._23 or 33959_._340_._peg_._24) and (33959_._340_._peg_._23 or 33959_._340_._peg_._24)

24. ATP:dAMP phosphotransferase, EC 2.7.4.11, 2.7.4.3
   ATP + H+ + dAMP ⇌ ADP + dADP  (cytosol)
   Genes: 33959_._340_._peg_._412

25. 2'-Deoxyadenosine 5'-diphosphate:oxidized-thioredoxin 2'-oxidoreductase, EC 1.17.4.1
   ADP + trdrd → H2O + dADP + trdox  (cytosol)
   Genes: 33959_._340_._peg_._876

26. ATP:GTP 3'-diphosphotransferase, EC 2.7.6.5
   ATP + GTP ⇌ AMP + 2 H+ + Guanosine 5'-triphosphate,3'-diphosphate  (cytosol)
   Genes: 33959_._340_._peg_._103 or (33959_._340_._peg_._1219 or 33959_._340_._peg_._1757)

27. 2',3'-Cyclic AMP 3'-nucleotidohydrolase, EC 3.1.4.16
   H2O + 2',3'-Cyclic AMP → H+ + 3'-AMP  (cytosol)
   Genes: 33959_._340_._peg_._1800

28. 2',3'-Cyclic GMP 3'-nucleotidohydrolase, EC 3.1.4.16
   H2O + 2',3'-Cyclic GMP → H+ + Gp  (cytosol)
   Genes: 33959_._340_._peg_._1800

29. ATP:adenosine 5'-phosphotransferase, EC 2.7.1.20, 2.7.1.74
   ATP + Adenosine ⇌ ADP + AMP + H+  (cytosol)
   Genes: 33959_._340_._peg_._1645

30. 2'-Deoxyguanosine 5'-diphosphate:oxidized-thioredoxin 2'-oxidoreductase, EC 1.17.4.1
   GDP + trdrd → H2O + dGDP + trdox  (cytosol)
   Genes: 33959_._340_._peg_._876

31. 5-Hydroxyisourate amidohydrolase, EC 3.5.2.17
   H2O + 5-Hydroxyisourate → H+ + 5-Hydroxy-2-oxo-4-ureido-2,5-dihydro-1H-imidazole-5-carboxylate  (cytosol)
   Genes: 33959_._340_._peg_._256

32. rxn04457
   5-Hydroxy-2-oxo-4-ureido-2,5-dihydro-1H-imidazole-5-carboxylate → CO2 + (R)-Allantoin  (cytosol)

33. Deoxyadenosine aminohydrolase, EC 3.5.4.4
   H2O + H+ + Deoxyadenosine → NH3 + Deoxyinosine  (cytosol)
   Genes: 33959_._340_._peg_._1167

34. Adenosine aminohydrolase, EC 3.5.4.4
   H2O + H+ + Adenosine ⇌ NH3 + Inosine  (cytosol)
   Genes: 33959_._340_._peg_._1167

35. 2'-Deoxyadenosine 5'-triphosphate:oxydized-thioredoxin 2'-oxidoreductase, EC 1.17.4.2
   ATP + trdrd → H2O + dATP + trdox  (cytosol)
   Genes: 33959_._340_._peg_._226